Path2Models BMID000000141995: Glycerophospholipid metabolism
Organism: Chlamydia trachomatis serovar L2b (strain UCH-1/proctitis)
12 reactions and 21 genes.
The model assigns no subsystems; reactions are grouped by the KEGG pathway of their KEGG reaction, so a group may be only a fragment of its pathway. Arrows are two-way because the pipeline did not curate directions.

reaction | equation | compartment | EC | gene rule | PMID
MNXR58187_i: CDP-diacylglycerol:L-serine 3-phosphatidyltransferase | H(+) + CMP + 3-sn-phosphatidyl-L-serine <=> a CDP-diacylglycerol + L-serine | intracellular | 2.7.8.8 | CTLon_0198 or MetaCyc_GJU4_879_MONOMER | -
MNXR5890_i: CTP:phosphatidate cytidyltransferase | H(+) + diphosphate(3-) + a CDP-diacylglycerol <=> H(+) + a 1,2-diacylglycerol-3-phosphate + CTP(3-) | intracellular | 2.7.7.41 | CTLon_0707 or MetaCyc_GJU4_478_MONOMER | -
MNXR7806_i: acyl-CoA:1-acyl-sn-glycerol-3-phosphate 2-O-acyltransferase | a 1,2-diacylglycerol-3-phosphate + CoA <=> 1-acyl-sn-glycerol 3-phosphate + acyl-CoA | intracellular | 2.3.1.51 | CTLon_0144 or CTLon_0709 or MetaCyc_GJU4_480_MONOMER or MetaCyc_GJU4_824_MONOMER | -
MNXR6027_i: acyl-CoA:sn-glycerol-3-phosphate 1-O-acyltransferase | CoA + 1-acyl-sn-glycerol 3-phosphate <=> acyl-CoA + sn-glycerol 3-phosphate(2-) | intracellular | 2.3.1.15 | CTLon_0177 or CTLon_0182 or MetaCyc_GJU4_858_MONOMER | -
MNXR2438_i: sn-Glycerol-3-phosphate:NAD+ 2-oxidoreductase | H(+) + NADH(2-) + glycerone phosphate <=> sn-glycerol 3-phosphate(2-) + NAD(+) | intracellular | 1.1.1.261, 1.1.1.8, 1.1.1.94 | CTLon_0083 | -
MNXR2439_i: sn-Glycerol-3-phosphate:NADP+ 2-oxidoreductase | H(+) + NADPH + glycerone phosphate <=> NADP(+) + sn-glycerol 3-phosphate(2-) | intracellular | 1.1.1.261, 1.1.1.94 | CTLon_0083 or MetaCyc_GJU4_755_MONOMER | -
MNXR1099_i: CDP-diacylglycerol:sn-glycerol-3-phosphate 3-phosphatidyltransferase | H(+) + CMP + 3-(3-sn-phosphatidyl)-sn-glycerol 1-phosphate <=> a CDP-diacylglycerol + sn-glycerol 3-phosphate(2-) | intracellular | 2.7.8.5 | CTLon_0167 or CTLon_0752 or MetaCyc_GJU4_526_MONOMER or MetaCyc_GJU4_847_MONOMER | -
MNXR56093_i: Phosphatidylglycerophosphate phosphohydrolase | H2O + 3-(3-sn-phosphatidyl)-sn-glycerol 1-phosphate <=> sn-glycerol 3-phosphate(2-) + phosphate | intracellular | 3.1.3.27 | - | -
MNXR25497_i: Phosphatidylcholine phosphatidohydrolase | H(+) + a 1,2-diacylglycerol-3-phosphate + choline <=> a 1,2-diacyl-sn-glycero-3-phosphocholine + H2O | intracellular | 3.1.4.4 | MetaCyc_GJU4_298_MONOMER | -
MNXR57369_i: L-1-phosphatidylethanolamine:L-serine phosphatidyltransferase | ethanolamine + 3-sn-phosphatidyl-L-serine <=> sn-glycero-3-phosphoethanolamine zwitterion + L-serine | intracellular | 2.7.8.29 | CTLon_0068 | -
MNXR56304_i: Phsophatidyl-L-serine carboxy-lyase | H(+) + 3-sn-phosphatidyl-L-serine <=> CO(2) + sn-glycero-3-phosphoethanolamine zwitterion | intracellular | 4.1.1.65 | CTLon_0068 or MetaCyc_GJU4_739_MONOMER | -
MNXR59726_i: 2-Acyl-sn-glycero-3-phosphoethanolamine O-acyltransferase | 2-acyl-sn-glycero-3-phosphoethanolamine + acyl-[acyl-carrier protein] <=> sn-glycero-3-phosphoethanolamine zwitterion + holo-[acyl-carrier protein] | intracellular | 2.3.1.40 | MetaCyc_GJU4_825_MONOMER | -